Cell Envelope Biosynthesis in Pseudomonas putida KT2440
Subsystem of pputida_growth_product_cost (HamedRst/GEM-engine), a genome-scale metabolic model of Pseudomonas putida KT2440. It holds 46 reactions and 37 genes.
The model file names no subsystems; reactions are grouped by the subsystem or pathway that their identifiers have in BiGG, VMH, KEGG or MetaCyc, so a group may be only a fragment of its pathway.

reaction | equation | compartment | EC | gene rule | PMID
D-alanine-D-alanine ligase (reversible) | 2 D-alanine + ATP(4-) ⇌ ADP(3-) + D-alanyl-D-alanine zwitterion + hydron + phosphate | cytosol | 6.3.2.4 | ddlA or ddlB | -
UDP-N-acetylmuramoyl-L-alanyl-D-glutamyl-meso-2,6-diaminopimeloyl-D-alanyl-D-alanine synthetase | D-alanyl-D-alanine zwitterion + ATP(4-) + UDP-N-acetyl-alpha-D-muramoyl-L-alanyl-D-gamma-glutamyl-meso-2,6-diaminoheptanedioate(4-) → ADP(3-) + hydron + phosphate + UDP-N-acetylmuramoyl-L-alanyl-gamma-D-glutamyl-meso-2,6-diaminopimeloyl-D-alanyl-D-alaninate(4-) | cytosol | 6.3.2.15 | murF | -
glucose-1-phosphate thymidylyltransferase | dTTP(4-) + D-glucopyranose 1-phosphate(2-) + hydron → dTDP-alpha-D-glucose(2-) + diphosphate(3-) | cytosol | 2.7.7.24 | rfbA | -
dTDPglucose 4,6-dehydratase | dTDP-alpha-D-glucose(2-) → dTDP-4-dehydro-6-deoxy-alpha-D-glucose(2-) + H2O | cytosol | 4.2.1.46 | rffG | -
dTDP-4-dehydrorhamnose 3,5-epimerase | dTDP-4-dehydro-6-deoxy-alpha-D-glucose(2-) → dTDP-4-dehydro-beta-L-rhamnose(2-) | cytosol | 5.1.3.13 | rmlC or rfbC | -
dTDP-4-dehydrorhamnose reductase | dTDP-4-dehydro-beta-L-rhamnose(2-) + hydron + NADPH(4-) → dTDP-6-deoxy-beta-L-mannose(2-) + NADP(3-) | cytosol | 1.1.1.133 | rfbD or PP_0500 | -
UTP-glucose-1-phosphate uridylyltransferase (irreversible) | D-glucopyranose 1-phosphate(2-) + hydron + UTP(4-) → diphosphate(3-) + UDP-alpha-D-glucose(2-) | cytosol | 2.7.7.9 | galU | -
mannose-1-phosphate guanylyltransferase (GDP) | GDP(3-) + hydron + alpha-D-mannose 1-phosphate(2-) → GDP-alpha-D-mannose(2-) + phosphate | cytosol | 2.7.7.22 | algA or PP_1776 | -
GDP-D-mannose dehydratase | GDP-alpha-D-mannose(2-) → GDP-4-dehydro-6-deoxy-alpha-D-mannose(2-) + H2O | cytosol | 4.2.1.47 | gmd | -
UDP-N-acetylglucosamine diphosphorylase | N-acetyl-alpha-D-glucosamine 1-phosphate(2-) + hydron + UTP(4-) → diphosphate(3-) + UDP-N-acetyl-alpha-D-glucosamine(2-) | cytosol | 2.7.7.23 | glmU | -
UDP-N-acetylglucosamine:undecaprenylphosphate N-acetylglucosamine -1-phosphate transferase | UDP-N-acetyl-alpha-D-glucosamine(2-) + ditrans,polycis-undecaprenyl phosphate(2-) → uridine 5'-monophosphate(2-) + N-acetyl-alpha-D-glucosaminyl-1-diphospho-ditrans,polycis-undecaprenol(2-) | cytosol | - | wbpL | -
UDP-N-acetylglucosamine 2-epimerase | UDP-N-acetyl-alpha-D-glucosamine(2-) ⇌ UDP-N-acetyl-alpha-D-mannosamine(2-) | cytosol | 5.1.3.14 | rffE | -
UDP-N-acetylglucosamine-N-acetylmuramyl-(pentapeptide)pyrophosphoryl-undecaprenol N-acetylglucosamine transferase | UDP-N-acetyl-alpha-D-glucosamine(2-) + undecaprenyldiphospho-N-acetylmuramoyl-L-alanyl-D-gamma-glutamyl-meso-2,6-diaminopimeloyl-D-alanyl-D-alanine(4-) → hydron + undecaprenyldiphospho-N-acetyl-(N-acetylglucosaminyl)muramoyl-L-alanyl-D-gamma-glutamyl-meso-2,6-diaminopimeloyl-D-alanyl-D-alanine(4-) + UDP(3-) | cytosol | 2.4.1.227 | murG | -
UDP-N-acetylenolpyruvoylglucosamine reductase | hydron + NADPH(4-) + UDP-N-acetyl-3-O-(1-carboxylatovinyl)-alpha-D-glucosamine(3-) → NADP(3-) + UDP-N-acetyl-alpha-D-muramate(3-) | cytosol | 1.1.1.158 | murB or glcD | -
UDP-N-acetylmuramoyl-L-alanine synthetase | L-alanine + ATP(4-) + UDP-N-acetyl-alpha-D-muramate(3-) → ADP(3-) + hydron + phosphate + UDP-N-acetylmuramoyl-L-alaninate(3-) | cytosol | 6.3.2.8 | murC or mpl | -
UDP-N-acetylmuramoyl-L-alanyl-D-glutamate synthetase | ATP(4-) + D-glutamate(1-) + UDP-N-acetylmuramoyl-L-alaninate(3-) → ADP(3-) + hydron + phosphate + UDP-N-acetyl-alpha-D-muramoyl-L-alanyl-D-glutamate(4-) | cytosol | 6.3.2.9 | murD | -
UDP-N-acetylmuramoyl-L-alanyl-D-glutamyl-meso-2,6-diaminopimelate synthetase | meso-2,6-diaminopimelic acid dizwitterion + ATP(4-) + UDP-N-acetyl-alpha-D-muramoyl-L-alanyl-D-glutamate(4-) → ADP(3-) + hydron + phosphate + UDP-N-acetyl-alpha-D-muramoyl-L-alanyl-D-gamma-glutamyl-meso-2,6-diaminoheptanedioate(4-) | cytosol | 6.3.2.13 | murE | -
phospho-N-acetylmuramoyl-pentapeptide-transferase (meso-2,6-diaminopimelate) | ditrans,polycis-undecaprenyl phosphate(2-) + UDP-N-acetylmuramoyl-L-alanyl-gamma-D-glutamyl-meso-2,6-diaminopimeloyl-D-alanyl-D-alaninate(4-) → undecaprenyldiphospho-N-acetylmuramoyl-L-alanyl-D-gamma-glutamyl-meso-2,6-diaminopimeloyl-D-alanyl-D-alanine(4-) + uridine 5'-monophosphate(2-) | cytosol | 2.7.8.13 | mraY | -
Ethanolamine ammonia-lyase | ethanolaminium(1+) → acetaldehyde + ammonium | cytosol | 4.3.1.7 | eutB and eutC | -
glucosamine-1-phosphate N-acetyltransferase | acetyl-CoA(4-) + alpha-D-glucosamine 1-phosphate(1-) → N-acetyl-alpha-D-glucosamine 1-phosphate(2-) + coenzyme A(4-) + hydron | cytosol | 2.3.1.157 | glmU | -
fatty-acid-CoA ligase (decanoate transport via vectoral Co-A coupling) | ATP(4-) [cytosol] + coenzyme A(4-) [cytosol] + decanoate [periplasm] + hydron [periplasm] → adenosine 5'-monophosphate(2-) [cytosol] + decanoyl-CoA(4-) [cytosol] + hydron [cytosol] + diphosphate(3-) [cytosol] | several | 6.2.1.3 | fadD-I or fadD-II or PP_2213 | -
fatty-acid-CoA thioesterase (decanoate) | decanoyl-CoA(4-) + H2O → coenzyme A(4-) + decanoate + hydron | cytosol | 3.1.2.2 | tesB | -
fatty-acid-CoA ligase (dodecanoate transport via vectoral Co-A coupling) | ATP(4-) [cytosol] + coenzyme A(4-) [cytosol] + dodecanoate [periplasm] + hydron [periplasm] → adenosine 5'-monophosphate(2-) [cytosol] + lauroyl-CoA(4-) [cytosol] + hydron [cytosol] + diphosphate(3-) [cytosol] | several | 6.2.1.3 | fadD-I or fadD-II or PP_2213 | -
fatty-acid-CoA thioesterase (dodecanoate) | lauroyl-CoA(4-) + H2O → coenzyme A(4-) + dodecanoate + hydron | cytosol | 3.1.2.2 | tesB | -
fatty-acid-CoA ligase (tetradecanoate transport via vectoral Co-A coupling) | ATP(4-) [cytosol] + coenzyme A(4-) [cytosol] + hydron [periplasm] + tetradecanoate [periplasm] → adenosine 5'-monophosphate(2-) [cytosol] + hydron [cytosol] + diphosphate(3-) [cytosol] + myristoyl-CoA(4-) [cytosol] | several | 6.2.1.3 | fadD-I or fadD-II or PP_2213 | -
fatty-acid-CoA thioesterase (tetradecanoate) | H2O + myristoyl-CoA(4-) → coenzyme A(4-) + hydron + tetradecanoate | cytosol | 3.1.2.2 | tesB | -
fatty-acid-CoA ligase (tetradecenoate transport via vectoral Co-A coupling) | ATP(4-) [cytosol] + coenzyme A(4-) [cytosol] + hydron [periplasm] + myristoleate [periplasm] → adenosine 5'-monophosphate(2-) [cytosol] + hydron [cytosol] + diphosphate(3-) [cytosol] + (9Z)-myristoleoyl-CoA(4-) [cytosol] | several | 6.2.1.3 | fadD-I or fadD-II or PP_2213 | -
fatty-acid-CoA thioesterase (tetradecenoate) | H2O + (9Z)-myristoleoyl-CoA(4-) → coenzyme A(4-) + hydron + myristoleate | cytosol | - | tesB | -
fatty-acid-CoA ligase (hexadecanoate transport via vectoral Co-A coupling) | ATP(4-) [cytosol] + coenzyme A(4-) [cytosol] + hydron [periplasm] + hexadecanoate [periplasm] → adenosine 5'-monophosphate(2-) [cytosol] + hydron [cytosol] + palmitoyl-CoA(4-) [cytosol] + diphosphate(3-) [cytosol] | several | 6.2.1.3 | fadD-I or fadD-II or PP_2213 | -
fatty-acid-CoA thioesterase (hexadecanoate) | H2O + palmitoyl-CoA(4-) → coenzyme A(4-) + hydron + hexadecanoate | cytosol | 3.1.2.2, 3.1.2.22 | estP or tesB | -
fatty-acid-CoA ligase (hexadecenoate transport via vectoral Co-A coupling) | ATP(4-) [cytosol] + coenzyme A(4-) [cytosol] + hydron [periplasm] + palmitoleate [periplasm] → adenosine 5'-monophosphate(2-) [cytosol] + hydron [cytosol] + palmitoleoyl-CoA(4-) [cytosol] + diphosphate(3-) [cytosol] | several | 6.2.1.3 | fadD-I or fadD-II or PP_2213 | -
fatty-acid-CoA thioesterase (hexadecenoate) | H2O + palmitoleoyl-CoA(4-) → coenzyme A(4-) + hydron + palmitoleate | cytosol | - | tesB | -
fatty-acid-CoA ligase (octadecanoate transport via vectoral Co-A coupling) | ATP(4-) [cytosol] + coenzyme A(4-) [cytosol] + hydron [periplasm] + octadecanoate [periplasm] → adenosine 5'-monophosphate(2-) [cytosol] + hydron [cytosol] + diphosphate(3-) [cytosol] + stearoyl-CoA(4-) [cytosol] | several | 6.2.1.3 | fadD-I or fadD-II or PP_2213 | -
fatty-acid-CoA thioesterase (octadecanoate) | H2O + stearoyl-CoA(4-) → coenzyme A(4-) + hydron + octadecanoate | cytosol | 3.1.2.2 | tesB | -
fatty-acid-CoA ligase (octadecenoate transport via vectoral Co-A coupling) | ATP(4-) [cytosol] + coenzyme A(4-) [cytosol] + hydron [periplasm] + oleate [periplasm] → adenosine 5'-monophosphate(2-) [cytosol] + hydron [cytosol] + oleoyl-CoA(4-) [cytosol] + diphosphate(3-) [cytosol] | several | 6.2.1.3 | fadD-I or fadD-II or PP_2213 | -
fatty-acid-CoA thioesterase (octadecenoate) | H2O + oleoyl-CoA(4-) → coenzyme A(4-) + hydron + oleate | cytosol | - | tesB | -
fatty-acid-CoA ligase (hexanoate transport via vectoral Co-A coupling) | ATP(4-) [cytosol] + coenzyme A(4-) [cytosol] + hydron [periplasm] + hexanoate [periplasm] → adenosine 5'-monophosphate(2-) [cytosol] + hydron [cytosol] + hexanoyl-CoA(4-) [cytosol] + diphosphate(3-) [cytosol] | several | 6.2.1.3 | fadD-I or fadD-II or PP_2213 | -
fatty-acid-CoA thioesterase (hexanoate) | H2O + hexanoyl-CoA(4-) → coenzyme A(4-) + hydron + hexanoate | cytosol | - | tesB | -
fatty-acid-CoA ligase (octanoate transport via vectoral Co-A coupling) | ATP(4-) [cytosol] + coenzyme A(4-) [cytosol] + hydron [periplasm] + octanoate [periplasm] → adenosine 5'-monophosphate(2-) [cytosol] + hydron [cytosol] + octanoyl-CoA(4-) [cytosol] + diphosphate(3-) [cytosol] | several | 6.2.1.3 | fadD-I or fadD-II or PP_2213 | -
fatty-acid-CoA thioesterase (octanoate) | H2O + octanoyl-CoA(4-) → coenzyme A(4-) + hydron + octanoate | cytosol | - | tesB | -
glutamine-fructose-6-phosphate transaminase | beta-D-fructofuranose 6-phosphate(2-) + L-glutamine → alpha-D-glucosamine 6-phosphate(1-) + L-glutamate(1-) | cytosol | 2.6.1.16 | glmS | -
phosphoglucosamine mutase | alpha-D-glucosamine 1-phosphate(1-) ⇌ alpha-D-glucosamine 6-phosphate(1-) | cytosol | 5.4.2.10 | glmM or algC | -
glutamate racemase | D-glutamate(1-) ⇌ L-glutamate(1-) | cytosol | 5.1.1.3 | murI | -
myo-inositol 1-phosphatase | H2O + 1D-myo-inositol 1-phosphate(2-) → myo-inositol + phosphate | cytosol | 3.1.3.25 | suhB | -
undecaprenyl-diphosphatase | H2O + ditrans,polycis-undecaprenyl diphosphate(3-) → hydron + phosphate + ditrans,polycis-undecaprenyl phosphate(2-) | cytosol | 3.6.1.27 | uppP | -
undecaprenyl-diphosphatase (periplasm) | H2O + ditrans,polycis-undecaprenyl diphosphate(3-) → hydron + phosphate + ditrans,polycis-undecaprenyl phosphate(2-) | periplasm | 3.6.1.27 | uppP | -